One subsystem of Path2Models BMID000000141023, a genome-scale metabolic model of Vibrio vulnificus (strain MO6-24/O): 1 reaction and 5 genes.
The model assigns no subsystems; reactions are grouped by the KEGG pathway of their KEGG reaction, so a group may be only a fragment of its pathway. Arrows are two-way because the pipeline did not curate directions.

- H(+) + malonyl-CoA(5-) + ADP + phosphate <-> acetyl-CoA(4-) + ATP + bicarbonate in the intracellular. Acetyl-CoA:carbon-dioxide ligase (ADP-forming) (EC 6.4.1.2), encoded by VVMO6_00184 or VVMO6_00185 or VVMO6_00762 or VVMO6_00875 or VVMO6_04537.

Genes: VVMO6_00184, VVMO6_00185, VVMO6_00762, VVMO6_00875, VVMO6_04537

Subsystem: Aflatoxin biosynthesis